Cardiolipin Biosynthesis CL(i-12:0/i-15:0/i-14:0/18:2(9Z,11Z)) (SMP0052176, PW053084)

Organism: Homo sapiens
Category: Disease

Summary
Cardiolipin (CL) is an important component of the inner mitochondrial membrane where it constitutes about 20% of the total lipid composition. It is essential for the optimal function of numerous enzymes that are involved in mitochondrial energy metabolism. (Wikipedia) Cardiolipin biosynthesis occurs mainly in the mitochondria, but there also exists an alternative synthesis route for CDP-diacylglycerol that takes place in the endoplasmic reticulum. This second route may supplement this pathway. All membrane-localized enzymes are coloured dark green in the image. First, dihydroxyacetone phosphate (or glycerone phosphate) from glycolysis is used by the cytosolic enzyme glycerol-3-phosphate dehydrogenase [NAD(+)] to synthesize sn-glycerol 3-phosphate. Second, the mitochondrial outer membrane enzyme glycerol-3-phosphate acyltransferase esterifies an acyl-group to the sn-1 position of sn-glycerol 3-phosphate to form 1-acyl-sn-glycerol 3-phosphate (lysophosphatidic acid or LPA). Third, the enzyme 1-acyl-sn-glycerol-3-phosphate acyltransferase converts LPA into phosphatidic acid (PA or 1,2-diacyl-sn-glycerol 3-phosphate) by esterifying an acyl-group to the sn-2 position of the glycerol backbone. PA is then transferred to the inner mitochondrial membrane to continue cardiolipin synthesis. Fourth, magnesium-dependent phosphatidate cytidylyltransferase catalyzes the conversion of PA into CDP-diacylglycerol. Fifth, CDP-diacylglycerol--glycerol-3-phosphate 3-phosphatidyltransferase synthesizes phosphatidylglycerophosphate (PGP). Sixth, phosphatidylglycerophosphatase and protein-tyrosine phosphatase dephosphorylates PGP to form phosphatidylglycerol (PG). Last, cardiolipin synthase catalyzes the synthesis of cardiolipin by transferring a phosphatidyl group from a second CDP-diacylglycerol to PG. It requires a divalent metal cation cofactor. Newly synthesized cardiolipins undergo remodeling, a process carried out by the enzyme tafazzin. A mutated tafazzin gene disrupts this post-synthetic remodeling and causes Barth syndrome (BTHS), an X-linked human disease (PMID: 16973164). BTHS patients seem to lack acyl specificity and consequently, many potential cardiolipin species can exist (PMID: 16226238).

Proteins
Phosphatidate cytidylyltransferase 2 (CDS2, O95674); Cardiolipin synthase (CRLS1, Q9UJA2); CDP-diacylglycerol--glycerol-3-phosphate 3-phosphatidyltransferase, mitochondrial (PGS1, Q32NB8); Glycerol-3-phosphate acyltransferase 1, mitochondrial (GPAM, Q9HCL2); Glycerol-3-phosphate dehydrogenase [NAD(+)], cytoplasmic (GPD1, P21695); Phosphatidylglycerophosphatase and protein-tyrosine phosphatase 1 (PTPMT1, Q8WUK0); 1-acyl-sn-glycerol-3-phosphate acyltransferase epsilon (AGPAT5, Q9NUQ2)

Metabolites
CDP-DG(i-12:0/i-15:0); CDP-DG(i-14:0/18:2(9Z,11Z)); CL(i-12:0/i-15:0/i-14:0/18:2(9Z,11Z)); Coenzyme A; Cytidine monophosphate; Cytidine triphosphate; Dihydroxyacetone phosphate; Glycerol 3-phosphate; Hydrogen Ion; Isododecanoyl-CoA; Isopentadecanoyl-CoA; LPA(i-12:0/0:0); NAD; NADH; PA(i-12:0/i-15:0); PG(i-12:0/i-15:0); PGP(i-12:0/i-15:0); Phosphate; Pyrophosphate; Water

Reactions
1. NADH + Dihydroxyacetone phosphate + Hydrogen Ion => NAD + Glycerol 3-phosphate; enzyme: Glycerol-3-phosphate dehydrogenase [NAD(+)], cytoplasmic (GPD1)
2. Isododecanoyl-CoA + Glycerol 3-phosphate => Coenzyme A + LPA(i-12:0/0:0); enzyme: Glycerol-3-phosphate acyltransferase 1, mitochondrial (GPAM)
3. LPA(i-12:0/0:0) + Isopentadecanoyl-CoA => Coenzyme A + PA(i-12:0/i-15:0); enzyme: 1-acyl-sn-glycerol-3-phosphate acyltransferase epsilon (AGPAT5)
4. Cytidine triphosphate + PA(i-12:0/i-15:0) => Pyrophosphate + CDP-DG(i-12:0/i-15:0); enzyme: Phosphatidate cytidylyltransferase 2 (CDS2); EC 2.7.7.41
5. Glycerol 3-phosphate + CDP-DG(i-12:0/i-15:0) => PGP(i-12:0/i-15:0) + Cytidine monophosphate; enzyme: CDP-diacylglycerol--glycerol-3-phosphate 3-phosphatidyltransferase, mitochondrial (PGS1); EC 2.7.8.5
6. PGP(i-12:0/i-15:0) + Water => PG(i-12:0/i-15:0) + Phosphate; enzyme: Phosphatidylglycerophosphatase and protein-tyrosine phosphatase 1 (PTPMT1)
7. CDP-DG(i-14:0/18:2(9Z,11Z)) + PG(i-12:0/i-15:0) => Cytidine monophosphate + CL(i-12:0/i-15:0/i-14:0/18:2(9Z,11Z)); enzyme: Cardiolipin synthase (CRLS1)

Linked pathways
Glycolysis via Dihydroxyacetone phosphate

References
PMID 16678169, PMID 21173190, PMID 22409430, PMID 18238778, PMID 16460752, PMID 24549054, PMID 7772607, PMID 14702039, PMID 17974005